Aminosugar metabolism in Escherichia coli MS 187 1
Subsystem of AGORA2 Escherichia coli MS 187 1, a genome-scale metabolic model of Escherichia coli MS 187 1, version 2.01. It holds 17 reactions and 30 genes.

reaction | equation | compartment | EC | gene rule | PMID
N-Acetylneuraminate lyase | N-acetylneuraminate => N-acetyl-D-mannosamine + Pyruvate | cytosol | 4.1.3.3 | (WP_000224714.1 or HMPREF9550_RS10310) or (WP_000224714.1 or HMPREF9550_RS10310) | -
N-Acetyl-D-Mannosamine Kinase | N-acetyl-D-mannosamine + ATP => N-acetyl-D-mannosamine 6-phosphate(2-) + ADP + proton | cytosol | 2.7.1.60 | WP_000209020.1 or HMPREF9550_RS10325 | -
N-acetylmannosamine 6-phosphate epimerase | N-acetyl-D-mannosamine 6-phosphate(2-) <=> N-acetyl-D-glucosamine 6-phosphate(2-) | cytosol | 5.1.3.9 | HMPREF9550_RS10320 or WP_001300570.1 | -
Phosphoacetylglucosamine Mutase | N-acetyl-D-glucosamine 6-phosphate(2-) <=> N-Acetyl-D-glucosamine 1-phosphate | cytosol | 5.4.2.3 | WP_000090611.1 or HMPREF9550_RS11200 or WP_000816479.1 | -
UDP-N-Acetylglucosamine Diphosphorylase | N-Acetyl-D-glucosamine 1-phosphate + proton + UTP => Diphosphate + UDP-N-acetyl-alpha-D-glucosamine(2-) | cytosol | 2.7.7.23 | 749547.3.4379_5_4.peg | -
UDP-N-acetylglucosamine 2-epimerase | UDP-N-acetyl-alpha-D-glucosamine(2-) <=> UDP-N-acetyl-D-mannosamine | cytosol | 5.1.3.14 | HMPREF9550_RS09745 | -
UDP-N-acetyl-D-mannosamine oxidoreductase | Water + 2 Nicotinamide adenine dinucleotide + UDP-N-acetyl-D-mannosamine => 3 proton + 2 Nicotinamide adenine dinucleotide - reduced + UDP-N-acetyl-D-mannosaminouronate | cytosol | 1.1.1.336 | WP_000006624.1 or HMPREF9550_RS09750 | -
UDP-N-acetyl-D-glucosamine 2-epimerase (Hydrolysis) | Water + UDP-N-acetyl-alpha-D-glucosamine(2-) <=> N-acetyl-D-mannosamine + proton + UDP | cytosol | 3.2.1.183, 5.1.3.14, 5.1.3.7 | HMPREF9550_RS09745 | -
UDP-N-Acetylglucosamine 4-Epimerase | UDP-N-acetyl-alpha-D-glucosamine(2-) <=> UDP-N-acetyl-D-galactosamine(2-) | cytosol | 5.1.3.7 | HMPREF9550_RS12305 or (WP_001265438.1 or HMPREF9550_RS02480 or HMPREF9550_RS12305) | -
UDP-N-acetylglucosamine acyltransferase | (R)-3-Hydroxytetradecanoyl-[acyl-carrier protein] + UDP-N-acetyl-alpha-D-glucosamine(2-) <=> acyl carrier protein + UDP-3-O-(3-hydroxytetradecanoyl)-N-acetylglucosamine | cytosol | 2.3.1.129 | HMPREF9550_RS01185 or WP_000565966.1 | -
UDP-N-acetylglucosamine 1-carboxyvinyltransferase (EC 2.5.1.7) | Phosphoenolpyruvate + UDP-N-acetyl-alpha-D-glucosamine(2-) <=> hydrogenphosphate + UDP-N-acetyl-3-O-(1-carboxyvinyl)-D-glucosamine | cytosol | 2.5.1.7 | HMPREF9550_RS10465 or WP_000357259.1 | -
N-Acetylglucosamine-6-Phosphate Deacetylase | N-acetyl-D-glucosamine 6-phosphate(2-) + Water => Acetate + D-Glucosamine 6-phosphate | cytosol | 3.5.1.25 | HMPREF9550_RS03405 or WP_001329081.1 or WP_000271154.1 | -
Glucosamine-6-Phosphate Deaminase | D-Glucosamine 6-phosphate + Water => D-Fructose 6-phosphate + Ammonium | cytosol | 3.5.99.6 | WP_000766900.1 or WP_001237072.1 or HMPREF9550_RS03400 | -
Glutamine-Fructose-6-Phosphate Transaminase | D-Fructose 6-phosphate + L-glutamine => D-Glucosamine 6-phosphate + L-glutamate | cytosol | 2.6.1.16 | 749547.3.4378.peg | -
Hexosaminidase | N,N-diacetylchitobiose + Water <=> 2 N-acetyl-D-glucosamine | cytosol | 3.2.1.52 | WP_000529318.1 | -
UDPglucosamine 4-epimerase | UDP-glucosamine <=> UDP-galactosamine | cytosol | - | WP_001265438.1 or HMPREF9550_RS02480 or HMPREF9550_RS12305 | -
Hexokinase (D-Glucosamine:ATP) | ATP + D-Glucosamine => ADP + D-Glucosamine 6-phosphate + proton | cytosol | 2.7.1.1, 2.7.1.8 | WP_001208132.1 or HMPREF9550_RS08295 | -

Genes: WP_000090611.1, HMPREF9550_RS11200, WP_000816479.1, WP_000224714.1, HMPREF9550_RS10310, HMPREF9550_RS03405, WP_001329081.1, WP_000271154.1, WP_000529318.1, HMPREF9550_RS10320, WP_001300570.1, WP_000209020.1, HMPREF9550_RS10325, WP_001265438.1, HMPREF9550_RS02480, HMPREF9550_RS12305, WP_000766900.1, WP_001237072.1, HMPREF9550_RS03400, 749547.3.4378.peg, WP_001208132.1, HMPREF9550_RS08295, WP_000006624.1, HMPREF9550_RS09750, HMPREF9550_RS09745, HMPREF9550_RS01185, WP_000565966.1, HMPREF9550_RS10465, WP_000357259.1, 749547.3.4379_5_4.peg